Transport in an organism or community that the file does not name
Subsystem of 170 (SBRG/bigg_models), a genome-scale metabolic model of an organism or community that the file does not name. It holds 16 reactions and 15 genes.

reaction | equation | compartment | EC | gene rule | PMID
OCDCEAt2pp: Octadecenoate transport via proton symport | H+ [periplasm] + octadecenoate (n-C18:1) [periplasm] → H+ [cytosol] + octadecenoate (n-C18:1) [cytosol] | several | - | Y75_p2312 | -
GLYBt6pp | H+ [periplasm] + Glycine betaine [periplasm] ⇌ H+ [cytosol] + Glycine betaine [cytosol] | several | - | Y75_p3998 | -
HDCAt2pp: Hexadecanoate transport via proton symport | Hexadecanoate (n-C16:0) [periplasm] + H+ [periplasm] → H+ [cytosol] + Hexadecanoate (n-C16:0) [cytosol] | several | - | Y75_p2310 | -
DXYLUDtex: 1-deoxy-d-xyluose transport | 1-deoxy-D-xylulose [extracellular] ⇌ 1-deoxy-D-xylulose [periplasm] | several | - | Y75_p0232 or Y75_p1353 or Y75_p2176 | -
CHITOBpts: Chitobiose transport via PTS | Phosphoenolpyruvate [cytosol] + Chitobiose [periplasm] → chitobiose-6-phosphate [cytosol] + Pyruvate [cytosol] | several | - | Y75_p1711 and Y75_p1713 and Y75_p1712 and Y75_p2376 and Y75_p2377 | - Closed in the default model.
RNAMtpp: Nicotinamide riboside transport | N-Ribosylnicotinamide [periplasm] → N-Ribosylnicotinamide [cytosol] | several | - | Y75_p0724 | -
OCDCAt2pp: Octadecanoate transport via proton symport | octadecanoate (n-C18:0) [periplasm] + H+ [periplasm] → H+ [cytosol] + octadecanoate (n-C18:0) [cytosol] | several | - | Y75_p2312 | -
GULNLtex: L-gulonate transport | L-gulonate [extracellular] ⇌ L-gulonate [periplasm] | several | - | Y75_p0232 or Y75_p1353 or Y75_p2176 | -
TTDCAt2pp: Tetradecanoate transport via proton symport | tetradecanoate (n-C14:0) [periplasm] + H+ [periplasm] → tetradecanoate (n-C14:0) [cytosol] + H+ [cytosol] | several | - | Y75_p2313 | -
DDCAt2pp: Dodecanoate transport via proton symport | Dodecanoate (n-C12:0) [periplasm] + H+ [periplasm] → H+ [cytosol] + Dodecanoate (n-C12:0) [cytosol] | several | - | Y75_p2313 | -
INOSTtpp: Myo-inositol transport | myo-Inositol [periplasm] + H+ [periplasm] → myo-Inositol [cytosol] + H+ [cytosol] | several | - | - | -
INSTt2r | myo-Inositol [extracellular] + H+ [extracellular] ⇌ H+ [cytosol] + myo-Inositol [cytosol] | several | - | - | -
TCBt2ex: Tricarballylate transport into periplasm | tricarballylate [extracellular] → tricarballylate [periplasm] | several | - | - | -
LEUt4rpp: L-leucine transport in via sodium symport | L-Leucine [periplasm] + Sodium [periplasm] ⇌ L-Leucine [cytosol] + Sodium [cytosol] | several | - | Y75_p0389 | -
4HTHRtex: 4-hydroxy-L-threonine transport | 4-Hydroxy-L-threonine [extracellular] ⇌ 4-Hydroxy-L-threonine [periplasm] | several | - | Y75_p0232 or Y75_p1353 or Y75_p2176 | -
INDOLEt2pp: Indole transport via proton symport, irreversible (periplasm) | Indole [cytosol] + H+ [cytosol] → H+ [periplasm] + Indole [periplasm] | several | - | Y75_p0450 | -

Genes: Y75_p2312, Y75_p3998, Y75_p2310, Y75_p0232, Y75_p1353, Y75_p2176, Y75_p1711, Y75_p1713, Y75_p1712, Y75_p2376, Y75_p2377, Y75_p0724, Y75_p2313, Y75_p0389, Y75_p0450